SRR22360834_bin.7 (ParkinsonLab/Chicken_microbiome): reductive acetyl coenzyme A pathway I (homoacetogenic bacteria)
Organism: an organism or community that the file does not name
3 reactions and 2 genes.

reaction | equation | compartment | EC | gene rule | PMID
rxn00690_c0: Formate:tetrahydrofolate ligase (ADP-forming) | ATP + Formate + Tetrahydrofolate → ADP + Phosphate + 10-Formyltetrahydrofolate | cytosol | 6.3.4.3 | k141_81884_2652_3923 | -
rxn01211_c0: 5,10-Methenyltetrahydrofolate 5-hydrolase(decyclizing) | H2O + 5-10-Methenyltetrahydrofolate ⇌ H+ + 10-Formyltetrahydrofolate | cytosol | 3.5.4.9 | k141_15482_1474_2310 | -
rxn00907_c0: 5,10-methylenetetrahydrofolate:NADP+ oxidoreductase | NADP + 5-10-Methylenetetrahydrofolate ⇌ NADPH + 5-10-Methenyltetrahydrofolate | cytosol | 1.5.1.5 | k141_15482_1474_2310 | -

Genes: k141_81884_2652_3923, k141_15482_1474_2310